Path2Models BMID000000140845: Fructose and mannose metabolism
Organism: Bartonella henselae (strain ATCC 49882 / Houston 1)
8 reactions and 4 genes.
The model assigns no subsystems; reactions are grouped by the KEGG pathway of their KEGG reaction, so a group may be only a fragment of its pathway. Arrows are two-way because the pipeline did not curate directions.

reaction | equation | compartment | EC | gene rule | PMID
D-fructose-1,6-bisphosphate D-glyceraldehyde-3-phosphate-lyase (glycerone-phosphate-forming) | D-fructofuranose 1,6-bisphosphate(4-) <-> D-glyceraldehyde 3-phosphate + glycerone phosphate | intracellular | 4.1.2.13 | BH15060 | -
D-glyceraldehyde-3-phosphate aldose-ketose-isomerase | glycerone phosphate <-> D-glyceraldehyde 3-phosphate | intracellular | 5.3.1.1 | BH05680 | -
D-Fructose 1-phosphate D-glyceraldehyde-3-phosphate-lyase | D-glyceraldehyde + glycerone phosphate <-> D-fructofuranose 1-phosphate(2-) | intracellular | 4.1.2.13 | BH15060 | -
D-Fructose-1,6-bisphosphate 1-phosphohydrolase | H2O + D-fructofuranose 1,6-bisphosphate(4-) <-> beta-D-fructofuranose 6-phosphate(2-) + phosphate | intracellular | 3.1.3.11 | BH10020 | -
ATP:D-fructose-6-phosphate 1-phosphotransferase | H(+) + D-fructofuranose 1,6-bisphosphate(4-) + ADP <-> ATP + beta-D-fructofuranose 6-phosphate(2-) | intracellular | 2.7.1.11 | BH10020 | -
diphosphate:D-fructose-6-phosphate 1-phosphotransferase | H(+) + D-fructofuranose 1,6-bisphosphate(4-) + phosphate <-> diphosphate(3-) + beta-D-fructofuranose 6-phosphate(2-) | intracellular | 2.7.1.90 | BH10020 | -
Protein-N(pai)-phosphohistidine:sugar N(pai)-phosphotransferase | 2 H(+) + D-mannopyranose 6-phosphate(2-) + Protein histidine <-> D-mannopyranose + Protein N(pi)-phospho-L-histidine | intracellular | 2.7.1.69 | BH00590 | -
ATP:D-mannose 6-phosphotransferase | H(+) + D-mannopyranose 6-phosphate(2-) + ADP <-> D-mannopyranose + ATP | intracellular | 2.7.1.1, 2.7.1.7 | BH00590 | -